Pathway: Metabolic pathways - Sinirhodobacter sp. HNIBRBA609 (part 7 of 8)
KEGG pathway sinr01100
Organism: Sinirhodobacter sp. HNIBRBA609 (Prokaryotes > Bacteria > Alphaproteobacteria > Paenirhodobacter)
Genes are placed on KEGG's reference pathway by orthology. The organism may not use every step.

Further reactions
* Deoxyguanosine <=> Guanine. Deoxyguanosine + Orthophosphate <=> Guanine + 2-Deoxy-D-ribose 1-phosphate (R01969, EC 2.4.2.1). Catalysed by purine-nucleoside phosphorylase: O5O51_13205.
* Tetrahydrofolate <=> 10-Formyltetrahydrofolate. 10-Formyltetrahydrofolate + H2O <=> Formate + Tetrahydrofolate (R00944, EC 3.5.1.10). Catalysed by formyltetrahydrofolate deformylase: purU (O5O51_04330).
* Folinic acid <=> 5,10-Methenyltetrahydrofolate. ATP + Folinic acid + H+ <=> ADP + Orthophosphate + 5,10-Methenyltetrahydrofolate (R02301, EC 6.3.3.2). Catalysed by 5-formyltetrahydrofolate cyclo-ligase: O5O51_05800, O5O51_10350.
* Tetrahydrofolate <=> 10-Formyltetrahydrofolate. L-Methionyl-tRNA + 10-Formyltetrahydrofolate <=> Tetrahydrofolate + N-Formylmethionyl-tRNA (R03940, EC 2.1.2.9). Catalysed by methionyl-tRNA formyltransferase: fmt (O5O51_14470).
* Tetrahydrofolate <=> 5,10-Methenyltetrahydrofolate. 5'-Phosphoribosylglycinamide + 5,10-Methenyltetrahydrofolate + H2O <=> 5'-Phosphoribosyl-N-formylglycinamide + Tetrahydrofolate (R04326, EC 2.1.2.2). Catalysed by phosphoribosylglycinamide formyltransferase 1: purN.
* L-Methionine <=> Methanethiol. O-Acetyl-L-homoserine + Methanethiol <=> L-Methionine + Acetate (R00651, EC 2.5.1.49). Catalysed by O-acetylhomoserine (thiol)-lyase: O5O51_11350.
* Thiosulfate <=> Sulfite. Thiosulfate + Cyanide ion <=> Sulfite + Thiocyanate (R01931, EC 2.8.1.1). Catalysed by thiosulfate/3-mercaptopyruvate sulfurtransferase: sseA.
* AMP <=> Adenine. AMP + H2O <=> Adenine + D-Ribose 5-phosphate (R00182, EC 3.2.2.4). Catalysed by AMP nucleosidase: O5O51_14955.
* Adenosine <=> Adenine. Adenosine + Orthophosphate <=> Adenine + alpha-D-Ribose 1-phosphate (R01561, EC 2.4.2.1). Catalysed by purine-nucleoside phosphorylase: O5O51_13205; purine-nucleoside/S-methyl-5'-thioadenosine phosphorylase / adenosine deaminase: pgeF.
* AMP <=> Adenine. AMP + Diphosphate <=> Adenine + 5-Phospho-alpha-D-ribose 1-diphosphate (R00190, EC 2.4.2.7). Catalysed by adenine phosphoribosyltransferase: O5O51_12800.
* ATP <=> AMP. ATP + H2O <=> AMP + Diphosphate (R00087, EC 3.6.1.9). Catalysed by nucleoside triphosphate diphosphatase: mazG.
* dATP <=> dADP. dATP + Pyruvate <=> dADP + Phosphoenolpyruvate (R01138, EC 2.7.1.40). Catalysed by pyruvate kinase: pyk, O5O51_12760.
* dADP <=> dAMP. ATP + dAMP <=> ADP + dADP (R01547, EC 2.7.4.3). Catalysed by adenylate kinase: O5O51_02875, O5O51_03815.
* dAMP <=> Deoxyadenosine. dAMP + H2O <=> Deoxyadenosine + Orthophosphate (R02088, EC 3.1.3.5, 3.1.3.89). Catalysed by 5'/3'-nucleotidase: surE; 5'-nucleotidase: O5O51_00680; 5'-nucleotidase / UDP-sugar diphosphatase: O5O51_03865.
* Deoxyadenosine <=> Adenine. Deoxyadenosine + Orthophosphate <=> Adenine + 2-Deoxy-D-ribose 1-phosphate (R02557, EC 2.4.2.1). Catalysed by purine-nucleoside phosphorylase: O5O51_13205.
* L-Methionine <=> Methanethiol. L-Methionine + H2O <=> Methanethiol + Ammonia + 2-Oxobutanoate (R00654, EC 4.4.1.11). Catalysed by methionine-gamma-lyase: O5O51_14235.
* L-Methionine <=> L-Methionine S-oxide. L-Methionine + Thioredoxin disulfide + H2O <=> L-Methionine S-oxide + Thioredoxin (R02025, EC 1.8.4.14). Catalysed by L-methionine (R)-S-oxide reductase: O5O51_14595.
* Cob(I)yrinate a,c diamide <=> Adenosyl cobyrinate a,c diamide. Cob(I)yrinate a,c diamide + ATP <=> Adenosyl cobyrinate a,c diamide + Triphosphate (R05220, EC 2.5.1.17). Catalysed by cob(I)alamin adenosyltransferase: O5O51_02635; cob(I)alamin adenosyltransferase: cobO.
* 1-(5'-Phosphoribosyl)-5-amino-4-imidazolecarboxamide <=> 5-Amino-4-imidazolecarboxyamide. 1-(5'-Phosphoribosyl)-5-amino-4-imidazolecarboxamide + Diphosphate <=> 5-Amino-4-imidazolecarboxyamide + 5-Phospho-alpha-D-ribose 1-diphosphate (R04378, EC 2.4.2.7). Catalysed by adenine phosphoribosyltransferase: O5O51_12800.
* Hypoxanthine <=> Adenine. Adenine + H2O <=> Hypoxanthine + Ammonia (R01244, EC 3.5.4.2). Catalysed by adenine deaminase: ade (O5O51_14960).
* Hypoxanthine <=> Deoxyinosine. Deoxyinosine + Orthophosphate <=> Hypoxanthine + 2-Deoxy-D-ribose 1-phosphate (R02748, EC 2.4.2.1). Catalysed by purine-nucleoside phosphorylase: O5O51_13205.
* IMP <=> Hypoxanthine. IMP + Diphosphate <=> Hypoxanthine + 5-Phospho-alpha-D-ribose 1-diphosphate (R01132, EC 2.4.2.8). Catalysed by hypoxanthine phosphoribosyltransferase: hpt.
* Dimethylallyl diphosphate <=> tRNA containing 6-isopentenyladenosine. Dimethylallyl diphosphate + tRNA adenine <=> Diphosphate + tRNA containing 6-isopentenyladenosine (R01122, EC 2.5.1.75). Catalysed by tRNA dimethylallyltransferase: miaA (O5O51_08455).
* alpha-D-Glucose <=> D-Fructose (R00878, EC 5.3.1.5). Catalysed by xylose isomerase: xylA (O5O51_00505).
* D-Fructose <=> D-Fructose 6-phosphate. ATP + D-Fructose <=> ADP + D-Fructose 6-phosphate (R00760, EC 2.7.1.4). Catalysed by fructokinase: O5O51_03180.
* D-Fructose 1-phosphate <=> Glycerone phosphate. D-Fructose 1-phosphate <=> Glycerone phosphate + D-Glyceraldehyde (R02568, EC 4.1.2.13). Catalysed by fructose-bisphosphate aldolase, class I: O5O51_06950; fructose-bisphosphate aldolase, class II: fba.
* D-Mannose <=> D-Mannose 6-phosphate. Protein N(pi)-phospho-L-histidine + D-Mannose <=> Protein histidine + D-Mannose 6-phosphate (R02630, EC 2.7.1.191). Catalysed by mannose PTS system EIIA component: O5O51_02605.
* alpha-D-Glucose <=> beta-D-Glucose (R01602, EC 5.1.3.3). Catalysed by aldose 1-epimerase: O5O51_05210.
* beta-D-Glucose <=> beta-D-Glucose 6-phosphate. ATP + beta-D-Glucose <=> ADP + beta-D-Glucose 6-phosphate (R01600, EC 2.7.1.2). Catalysed by glucokinase: O5O51_06415.
* CTP <=> CMP. CTP + H2O <=> CMP + Diphosphate (R00515, EC 3.6.1.9, 3.6.1.-). Catalysed by nucleoside triphosphate diphosphatase: mazG; nucleoside triphosphate pyrophosphatase: O5O51_03400, O5O51_15645.
* CMP <=> Cytidine. CMP + H2O <=> Cytidine + Orthophosphate (R00511, EC 3.1.3.5). Catalysed by 5'/3'-nucleotidase: surE; 5'-nucleotidase / UDP-sugar diphosphatase: O5O51_03865.
* Cytidine <=> Uridine. Cytidine + H2O <=> Uridine + Ammonia (R01878, EC 3.5.4.5). Catalysed by cytidine deaminase: O5O51_12350.
* Uracil <=> Pseudouridine 5'-phosphate. Uracil + D-Ribose 5-phosphate <=> Pseudouridine 5'-phosphate + H2O (R01055, EC 4.2.1.70). Catalysed by pseudouridylate synthase: O5O51_07700.
* CDP <=> CMP. ATP + CMP <=> ADP + CDP (R00512, EC 2.7.4.25). Catalysed by CMP/dCMP kinase: O5O51_05155.
* dCTP <=> dUTP. dCTP + H2O <=> dUTP + Ammonia (R02325, EC 3.5.4.13). Catalysed by dCTP deaminase: O5O51_09150.
* dUDP <=> dUMP. ATP + dUMP <=> ADP + dUDP (R02098, EC 2.7.4.9). Catalysed by dTMP kinase: tmk.
* L-Lysine <=> (3S)-3,6-Diaminohexanoate (R00461, EC 5.4.3.2). Catalysed by lysine 2,3-aminomutase: O5O51_01485.
* D-Lysine <=> 6-Amino-2-oxohexanoate. D-Lysine + 2-Oxo acid <=> 6-Amino-2-oxohexanoate + D-Amino acid (R02851, EC 2.6.1.21). Catalysed by D-alanine transaminase: O5O51_01735.
* L-Serine <=> Dehydroalanine. L-Serine <=> Dehydroalanine + H2O (R00590, EC 4.3.1.17). Catalysed by L-serine dehydratase: O5O51_04370.
* L-Serine <=> 5,10-Methylenetetrahydromethanopterin. L-Serine + 5,6,7,8-Tetrahydromethanopterin <=> 5,10-Methylenetetrahydromethanopterin + Glycine + H2O (R09099, EC 2.1.2.1). Catalysed by glycine hydroxymethyltransferase: O5O51_12370.
* N-Acetyl-D-glucosamine <=> N-Acetyl-alpha-D-glucosamine 1-phosphate. N-Acetyl-D-glucosamine + ATP <=> N-Acetyl-alpha-D-glucosamine 1-phosphate + ADP (R08968, EC 2.7.1.162, 2.7.1.-). Catalysed by N-acetylmuramate 1-kinase: O5O51_00640.
* Chitobiose <=> N-Acetyl-D-glucosamine. Chitobiose + H2O <=> 2 N-Acetyl-D-glucosamine (R00022, EC 3.2.1.52). Catalysed by beta-N-acetylhexosaminidase: O5O51_09175.
* Uroporphyrinogen I <=> Coproporphyrinogen I. Uroporphyrinogen I <=> Coproporphyrinogen I + 4 CO2 (R04972, EC 4.1.1.37). Catalysed by uroporphyrinogen decarboxylase: hemE.
* Heme <=> Heme O. Heme + H2O + trans,trans-Farnesyl diphosphate <=> Heme O + Diphosphate (R07411, EC 2.5.1.141). Catalysed by heme o synthase: cyoE (O5O51_12845).
* Heme O <=> Heme A. Heme O + H2O + 2 Acceptor <=> Heme A + 2 Reduced acceptor (R07412, EC 1.17.99.9). Catalysed by heme a synthase: O5O51_08555.
* Hydroxyproline <=> L-1-Pyrroline-3-hydroxy-5-carboxylate. Hydroxyproline + NAD+ <=> L-1-Pyrroline-3-hydroxy-5-carboxylate + NADH + H+ (R03291, EC 1.5.1.2). Catalysed by pyrroline-5-carboxylate reductase: proC.
* Hydroxyproline <=> L-1-Pyrroline-3-hydroxy-5-carboxylate. Hydroxyproline + NADP+ <=> L-1-Pyrroline-3-hydroxy-5-carboxylate + NADPH + H+ (R03293, EC 1.5.1.2). Catalysed by pyrroline-5-carboxylate reductase: proC.
* alpha-D-Ribose 1-phosphate <=> D-Ribose 5-phosphate (R01057, EC 5.4.2.2, 5.4.2.7). Catalysed by phosphoglucomutase: O5O51_07600; phosphopentomutase: O5O51_12340.
* UMP <=> UTP. UTP + H2O <=> UMP + Diphosphate (R00662, EC 3.6.1.9, 3.6.1.-). Catalysed by nucleoside triphosphate diphosphatase: mazG; nucleoside triphosphate pyrophosphatase: O5O51_03400, O5O51_15645.
* UMP <=> Uridine. UMP + H2O <=> Uridine + Orthophosphate (R00963, EC 3.1.3.5). Catalysed by 5'/3'-nucleotidase: surE; 5'-nucleotidase / UDP-sugar diphosphatase: O5O51_03865.
* UMP <=> Uracil. UMP + Diphosphate <=> Uracil + 5-Phospho-alpha-D-ribose 1-diphosphate (R00966, EC 2.4.2.9). Catalysed by uracil phosphoribosyltransferase: upp (O5O51_12335).
* Thiamin diphosphate <=> Thiamin triphosphate. Thiamin diphosphate + ADP <=> Thiamin triphosphate + AMP (R11319, EC 2.7.4.3). Catalysed by adenylate kinase: O5O51_02875, O5O51_03815.
* Inositol 1-phosphate <=> myo-Inositol. Inositol 1-phosphate + H2O <=> myo-Inositol + Orthophosphate (R01185, EC 3.1.3.25). Catalysed by myo-inositol-1(or 4)-monophosphatase: O5O51_00710, O5O51_01980.
* Menaquinone <=> Menaquinol. Menaquinone + H+ + NADH <=> Menaquinol + NAD+ (R02964, EC 1.6.5.2). Catalysed by NAD(P)H dehydrogenase (quinone): wrbA (O5O51_10540).
* 2-Polyprenyl-6-methoxyphenol <=> 2-Polyprenyl-6-methoxy-1,4-benzoquinone. 2-Polyprenyl-6-methoxyphenol + Oxygen <=> 2-Polyprenyl-6-methoxy-1,4-benzoquinone + H2O (R08773, EC 1.14.13.-). Catalysed by 2-octaprenyl-6-methoxyphenol hydroxylase: O5O51_11125, O5O51_14645.
* 2-Polyprenyl-6-methoxy-1,4-benzoquinone <=> 2-Polyprenyl-3-methyl-6-methoxy-1,4-benzoquinone. 2-Polyprenyl-6-methoxy-1,4-benzoquinone + S-Adenosyl-L-methionine <=> 2-Polyprenyl-3-methyl-6-methoxy-1,4-benzoquinone + S-Adenosyl-L-homocysteine (R08774). Catalysed by demethylmenaquinone methyltransferase / 2-methoxy-6-polyprenyl-1,4-benzoquinol methylase: ubiE.
* Carboxynorspermidine <=> Norspermidine. Carboxynorspermidine <=> Norspermidine + CO2 (R09082, EC 4.1.1.96). Catalysed by carboxynorspermidine decarboxylase: nspC (O5O51_15225).
* meso-2,6-Diaminoheptanedioate <=> UDP-N-acetylmuramoyl-L-alanyl-gamma-D-glutamyl-meso-2,6-diaminopimelate. ATP + UDP-N-acetylmuramoyl-L-alanyl-D-glutamate + meso-2,6-Diaminoheptanedioate <=> ADP + Orthophosphate + UDP-N-acetylmuramoyl-L-alanyl-gamma-D-glutamyl-meso-2,6-diaminopimelate (R02788, EC 6.3.2.13). Catalysed by UDP-N-acetylmuramoyl-L-alanyl-D-glutamate--2,6-diaminopimelate ligase: O5O51_04465.
* UDP-N-acetylmuramoyl-L-alanyl-gamma-D-glutamyl-meso-2,6-diaminopimelate <=> UDP-N-acetylmuramoyl-L-alanyl-D-glutamyl-6-carboxy-L-lysyl-D-alanyl-D-alanine. ATP + UDP-N-acetylmuramoyl-L-alanyl-gamma-D-glutamyl-meso-2,6-diaminopimelate + D-Alanyl-D-alanine <=> ADP + Orthophosphate + UDP-N-acetylmuramoyl-L-alanyl-D-glutamyl-6-carboxy-L-lysyl-D-alanyl-D-alanine (R04617, EC 6.3.2.10). Catalysed by UDP-N-acetylmuramoyl-tripeptide--D-alanyl-D-alanine ligase: murF (O5O51_04470).
* UDP-N-acetylmuramoyl-L-alanyl-D-glutamyl-6-carboxy-L-lysyl-D-alanyl-D-alanine <=> Undecaprenyl-diphospho-N-acetylmuramoyl-L-alanyl-D-glutamyl-meso-2,6-diaminopimeloyl-D-alanyl-D-alanine. UDP-N-acetylmuramoyl-L-alanyl-D-glutamyl-6-carboxy-L-lysyl-D-alanyl-D-alanine + di-trans,poly-cis-Undecaprenyl phosphate <=> UMP + Undecaprenyl-diphospho-N-acetylmuramoyl-L-alanyl-D-glutamyl-meso-2,6-diaminopimeloyl-D-alanyl-D-alanine (R05630, EC 2.7.8.13). Catalysed by phospho-N-acetylmuramoyl-pentapeptide-transferase: mraY (O5O51_04475).
* Undecaprenyl-diphospho-N-acetylmuramoyl-L-alanyl-D-glutamyl-meso-2,6-diaminopimeloyl-D-alanyl-D-alanine <=> Undecaprenyl-diphospho-N-acetylmuramoyl-(N-acetylglucosamine)-L-alanyl-D-glutamyl-meso-2,6-diaminopimeloyl-D-alanyl-D-alanine. Undecaprenyl-diphospho-N-acetylmuramoyl-L-alanyl-D-glutamyl-meso-2,6-diaminopimeloyl-D-alanyl-D-alanine + UDP-N-acetyl-alpha-D-glucosamine <=> Undecaprenyl-diphospho-N-acetylmuramoyl-(N-acetylglucosamine)-L-alanyl-D-glutamyl-meso-2,6-diaminopimeloyl-D-alanyl-D-alanine + UDP (R05032, EC 2.4.1.227). Catalysed by UDP-N-acetylglucosamine--N-acetylmuramyl-(pentapeptide) pyrophosphoryl-undecaprenol N-acetylglucosamine transferase: O5O51_04500.
* UDP-glucose <=> D-Glucose 1-phosphate. UDP-glucose + H2O <=> UMP + D-Glucose 1-phosphate (R00287, EC 3.6.1.9). Catalysed by nucleoside triphosphate diphosphatase: mazG.
* Sucrose <=> D-Glucose + D-Fructose. Sucrose + H2O <=> D-Fructose + D-Glucose (R00801, EC 3.2.1.20). Catalysed by alpha-glucosidase: O5O51_06445.
* Cellobiose <=> D-Glucose. Cellobiose + H2O <=> 2 D-Glucose (R00306, EC 3.2.1.21). Catalysed by beta-glucosidase: O5O51_06420.
* Cellulose <=> Cellodextrin. Cellulose + H2O <=> Cellulose + Cellodextrin (R11307, EC 3.2.1.4). Catalysed by endoglucanase: O5O51_06560.
* Cellodextrin <=> Cellobiose. Cellodextrin + (n-2) H2O <=> (n-2) D-Glucose + Cellobiose (R02887, EC 3.2.1.21). Catalysed by beta-glucosidase: O5O51_06420.
* Cellodextrin <=> Cellobiose (R11308, EC 3.2.1.4). Catalysed by endoglucanase: O5O51_06560.
* beta-D-Glucoside <=> D-Glucose. beta-D-Glucoside + H2O <=> D-Glucose + ROH (R03527, EC 3.2.1.21). Catalysed by beta-glucosidase: O5O51_06420.
* D-Glucuronolactone <=> D-Glucarate. D-Glucuronolactone + NAD+ + 2 H2O <=> D-Glucarate + NADH + H+ (R02957, EC 1.2.1.3). Catalysed by aldehyde dehydrogenase (NAD+): O5O51_02055, O5O51_12505, O5O51_14670.
* O-Succinyl-L-homoserine <=> L-Homocysteine. O-Succinyl-L-homoserine + Hydrogen sulfide <=> L-Homocysteine + Succinate (R01288, EC 2.5.1.-). Catalysed by O-succinylhomoserine sulfhydrylase: O5O51_04415.
* Indole-3-acetaldehyde <=> Indole-3-acetate. Indole-3-acetaldehyde + NAD+ + H2O <=> Indole-3-acetate + NADH + H+ (R02678, EC 1.2.1.3). Catalysed by aldehyde dehydrogenase (NAD+): O5O51_02055, O5O51_12505, O5O51_14670.
* Phenylacetyl-CoA <=> Phenylacetic acid. Phenylacetyl-CoA + H2O <=> Phenylacetic acid + CoA (R09840, EC 3.1.2.-). Catalysed by acyl-CoA thioesterase: paaI (O5O51_03540).
* 3-Hydroxyanthranilate <=> Cinnavalininate. 2 3-Hydroxyanthranilate + 4 Oxygen <=> Cinnavalininate + 2 Superoxide + 2 Hydrogen peroxide + 2 H+ (R02670, EC 1.11.1.21). Catalysed by catalase-peroxidase: katG.
* Nicotinate D-ribonucleotide <=> Nicotinate. Nicotinate D-ribonucleotide + Diphosphate + ADP + Orthophosphate <=> Nicotinate + 5-Phospho-alpha-D-ribose 1-diphosphate + ATP + H2O + H+ (R01724, EC 6.3.4.21). Catalysed by nicotinate phosphoribosyltransferase: pncB (O5O51_13605).
* Nicotinate <=> Nicotinamide. Nicotinamide + H2O <=> Nicotinate + Ammonia (R01268, EC 3.5.1.19). Catalysed by nicotinamidase/pyrazinamidase: pncA (O5O51_13600).
* Nicotinate D-ribonucleotide <=> Deamino-NAD+. Deamino-NAD+ + H2O <=> AMP + Nicotinate D-ribonucleotide (R03004, EC 3.6.1.22, 3.6.1.9). Catalysed by NAD+ diphosphatase: nudC (O5O51_13385); nucleoside triphosphate diphosphatase: mazG.
* Nicotinate D-ribonucleotide <=> Nicotinate D-ribonucleoside. Nicotinate D-ribonucleotide + H2O <=> Nicotinate D-ribonucleoside + Orthophosphate (R03346, EC 3.1.3.5). Catalysed by 5'/3'-nucleotidase: surE; 5'-nucleotidase / UDP-sugar diphosphatase: O5O51_03865.
* Nicotinate D-ribonucleoside <=> Nicotinate. Nicotinate D-ribonucleoside + Orthophosphate <=> Nicotinate + alpha-D-Ribose 1-phosphate + H+ (R02295, EC 2.4.2.1). Catalysed by purine-nucleoside phosphorylase: O5O51_13205.
* NAD+ <=> NADP+. ATP + NAD+ <=> ADP + NADP+ (R00104, EC 2.7.1.23). Catalysed by NAD+ kinase: O5O51_12365.
* NAD+ <=> Nicotinamide. NAD+ + Histone N6-acetyl-L-lysine + H2O <=> Nicotinamide + Histone-L-lysine + O-Acetyl-ADP-ribose + H+ (R10633, EC 2.3.1.286). Catalysed by NAD-dependent protein deacetylase/lipoamidase: O5O51_13715.
* NAD+ <=> Nicotinamide. NAD+ + Protein N6-acetyl-L-lysine + H2O <=> Nicotinamide + Protein lysine + O-Acetyl-ADP-ribose + H+ (R10634, EC 2.3.1.286). Catalysed by NAD-dependent protein deacetylase/lipoamidase: O5O51_13715.
* NAD+ <=> NADP+. NADPH + NAD+ + H+ <=> NADP+ + NADH + H+ (R13176, EC 7.1.1.1). Catalysed by proton-translocating NAD(P)+ transhydrogenase subunit alpha: O5O51_04150; proton-translocating NAD(P)+ transhydrogenase subunit beta: O5O51_04155.
* dGDP <=> dGTP. dGTP + Pyruvate <=> dGDP + Phosphoenolpyruvate (R01858, EC 2.7.1.40). Catalysed by pyruvate kinase: pyk, O5O51_12760.
* dGDP <=> dGMP. ATP + dGMP <=> ADP + dGDP (R02090, EC 2.7.4.8). Catalysed by guanylate kinase: gmk.
* dCDP <=> dCMP. ATP + dCMP <=> ADP + dCDP (R01665, EC 2.7.4.25). Catalysed by CMP/dCMP kinase: O5O51_05155.
* L-Alanine <=> Pyruvate. L-Alanine + NAD+ + H2O <=> Pyruvate + Ammonia + NADH + H+ (R00396, EC 1.4.1.1). Catalysed by alanine dehydrogenase: ald (O5O51_02000).
* L-Alanine <=> D-Alanine (R00401, EC 5.1.1.1). Catalysed by alanine racemase: alr (O5O51_08780).
* Formate <=> CO2. Formate + NAD+ <=> H+ + CO2 + NADH (R00519, EC 1.17.1.9). Catalysed by formate dehydrogenase major subunit: fdhF (O5O51_01440); formate dehydrogenase iron-sulfur subunit: O5O51_01445; formate dehydrogenase subunit delta: O5O51_01430; formate dehydrogenase subunit gamma: O5O51_01450.
* 4-Guanidinobutanal <=> 4-Guanidinobutanoate. 4-Guanidinobutanal + NAD+ + H2O <=> 4-Guanidinobutanoate + NADH + H+ (R03177, EC 1.2.1.54). Catalysed by 4-guanidinobutyraldehyde dehydrogenase / NAD-dependent aldehyde dehydrogenase: O5O51_10465.
* D-Arginine <=> 5-Guanidino-2-oxopentanoate. D-Arginine + 2-Oxo acid <=> 5-Guanidino-2-oxopentanoate + D-Amino acid (R02924, EC 2.6.1.21). Catalysed by D-alanine transaminase: O5O51_01735.
* Indole <=> L-Tryptophan. L-Serine + Indole <=> L-Tryptophan + H2O (R00674, EC 4.2.1.20). Catalysed by tryptophan synthase alpha chain: trpA; tryptophan synthase beta chain: trpB.
* Pyridoxal phosphate <=> Pyridoxamine phosphate. Pyridoxamine phosphate + H2O + Oxygen <=> Pyridoxal phosphate + Ammonia + Hydrogen peroxide (R00277, EC 1.4.3.5). Catalysed by pyridoxamine 5'-phosphate oxidase: pdxH.
* O-Phospho-L-serine <=> L-Cysteine. O-Phospho-L-serine + Hydrogen sulfide <=> L-Cysteine + Orthophosphate (R07274, EC 2.5.1.47). Catalysed by cysteine synthase: O5O51_05475, O5O51_10595.
* Thymine <=> Thymidine. Thymidine + Orthophosphate <=> Thymine + 2-Deoxy-D-ribose 1-phosphate (R01570, EC 2.4.2.4). Catalysed by thymidine phosphorylase: O5O51_12345.
* Thymidine <=> dTMP. ATP + Thymidine <=> ADP + dTMP (R01567, EC 2.7.1.21). Catalysed by thymidine kinase: O5O51_11810.
* dTTP <=> dTMP. dTTP + H2O <=> dTMP + Diphosphate (R11323, EC 3.6.1.9, 3.6.1.-). Catalysed by nucleoside triphosphate diphosphatase: mazG; nucleoside triphosphate pyrophosphatase: O5O51_03400, O5O51_15645.
* Thymidine <=> dTMP. dTMP + H2O <=> Thymidine + Orthophosphate (R01569, EC 3.1.3.5, 3.1.3.89). Catalysed by 5'/3'-nucleotidase: surE; 5'-nucleotidase: O5O51_00680; 5'-nucleotidase / UDP-sugar diphosphatase: O5O51_03865.
* 7,8-Diaminononanoate <=> 8-Amino-7-(carboxyamino)nonanoate. 7,8-Diaminononanoate + CO2 <=> 8-Amino-7-(carboxyamino)nonanoate (R12933, EC 6.3.3.3). Catalysed by dethiobiotin synthetase: bioD.
* 3-Hydroxypimeloyl-CoA <=> 3-Oxopimeloyl-CoA. 3-Hydroxypimeloyl-CoA + NAD+ <=> 3-Oxopimeloyl-CoA + NADH + H+ (R05305, EC 1.1.1.35). Catalysed by 3-hydroxyacyl-CoA dehydrogenase / enoyl-CoA hydratase / 3-hydroxybutyryl-CoA epimerase: O5O51_12305; 3-hydroxyacyl-CoA dehydrogenase: O5O51_03580.
* Biotin <=> Biotinyl-5'-AMP. ATP + Biotin <=> Diphosphate + Biotinyl-5'-AMP (R01074, EC 6.3.4.15). Catalysed by BirA family transcriptional regulator, biotin operon repressor / biotin---[acetyl-CoA-carboxylase] ligase: O5O51_09210.
* Biotinyl-5'-AMP <=> Holo-[carboxylase]. Biotinyl-5'-AMP + Apo-[carboxylase] <=> AMP + Holo-[carboxylase] (R05145, EC 6.3.4.15). Catalysed by BirA family transcriptional regulator, biotin operon repressor / biotin---[acetyl-CoA-carboxylase] ligase: O5O51_09210.
* (S)-Ureidoglycine <=> (S)-Ureidoglycolate. (S)-Ureidoglycine + H2O <=> (S)-Ureidoglycolate + Ammonia (R05554, EC 3.5.3.26). Catalysed by (S)-ureidoglycine aminohydrolase: O5O51_03885.
* (S)-Ureidoglycolate <=> Urea. (S)-Ureidoglycolate <=> Glyoxylate + Urea (R00776, EC 4.3.2.3). Catalysed by ureidoglycolate lyase: O5O51_03880.
* HCO3- <=> CO2. HCO3- + H+ <=> CO2 + H2O (R10092, EC 4.2.1.1). Catalysed by carbonic anhydrase: O5O51_02250.
* Maltose <=> D-Glucose. Maltose + H2O <=> 2 D-Glucose (R00028, EC 3.2.1.20). Catalysed by alpha-glucosidase: O5O51_06445.
* 4a-Hydroxytetrahydrobiopterin <=> Dihydrobiopterin. 4a-Hydroxytetrahydrobiopterin <=> Dihydrobiopterin + H2O (R04734, EC 4.2.1.96). Catalysed by 4a-hydroxytetrahydrobiopterin dehydratase: O5O51_02420.
* L-Ornithine <=> L-Proline. L-Ornithine <=> L-Proline + Ammonia (R00671, EC 4.3.1.12). Catalysed by ornithine cyclodeaminase: O5O51_00225, O5O51_05555.
* Naringenin <=> Naringenin 7-O-beta-D-glucoside. Naringenin 7-O-beta-D-glucoside + H2O <=> Naringenin + beta-D-Glucose (R13081, EC 3.2.1.21). Catalysed by beta-glucosidase: O5O51_06420.
* (S)-4-Hydroxymandelonitrile <=> Dhurrin. Dhurrin + H2O <=> (S)-4-Hydroxymandelonitrile + beta-D-Glucose (R10035, EC 3.2.1.21). Catalysed by beta-glucosidase: O5O51_06420.
* Reduced FMN <=> Dimethylbenzimidazole. Reduced FMN + Oxygen <=> Dimethylbenzimidazole + D-Erythrose 4-phosphate + H2O (R09083, EC 1.13.11.79). Catalysed by 5,6-dimethylbenzimidazole synthase: bluB (O5O51_07210).
* Reduced FMN <=> Prenylated FMNH2. Dimethylallyl phosphate + Reduced FMN <=> Prenylated FMNH2 + Orthophosphate (R11225, EC 2.5.1.129). Catalysed by flavin prenyltransferase: O5O51_05680.
* S-(Hydroxymethyl)glutathione <=> S-Formylglutathione. S-(Hydroxymethyl)glutathione + NAD+ <=> S-Formylglutathione + NADH + H+ (R06983, EC 1.1.1.284). Catalysed by S-(hydroxymethyl)glutathione dehydrogenase / alcohol dehydrogenase: O5O51_02285.
* S-Formylglutathione <=> Formate. S-Formylglutathione + H2O <=> Formate + Glutathione (R00527, EC 3.1.2.12). Catalysed by S-formylglutathione hydrolase: fghA (O5O51_13570).
* Molybdoenzyme molybdenum cofactor <=> Guanylyl molybdenum cofactor. Molybdoenzyme molybdenum cofactor + GTP <=> Guanylyl molybdenum cofactor + Diphosphate (R11581, EC 2.7.7.77). Catalysed by molybdenum cofactor guanylyltransferase: mobA (O5O51_01590).
* 5-Oxoproline <=> L-Glutamate. ATP + 5-Oxoproline + 2 H2O <=> ADP + Orthophosphate + L-Glutamate (R00251, EC 3.5.2.9). Catalysed by 5-oxoprolinase (ATP-hydrolysing) subunit A: O5O51_08380, O5O51_11650.
* Propanoate <=> Propanoyl-CoA. ATP + Propanoate + CoA <=> AMP + Diphosphate + Propanoyl-CoA (R00925, EC 6.2.1.1, 6.2.1.17). Catalysed by acetyl-CoA synthetase: acs, O5O51_05470; propionyl-CoA synthetase: O5O51_12360.
* Propanoate <=> Propanoyl-CoA. Acetyl-CoA + Propanoate <=> Acetate + Propanoyl-CoA (R00928, EC 2.8.3.1). Catalysed by propionate CoA-transferase: O5O51_15390.
* Propanoate <=> Propanoyl phosphate. ATP + Propanoate <=> ADP + Propanoyl phosphate (R01353, EC 2.7.2.1). Catalysed by acetate kinase: O5O51_04575.
* D-Tagatose 6-phosphate <=> D-Tagatose 1,6-bisphosphate. D-Tagatose 6-phosphate + ATP <=> D-Tagatose 1,6-bisphosphate + ADP (R03236, EC 2.7.1.11). Catalysed by 6-phosphofructokinase 2: O5O51_03230.
* D-Tagatose 6-phosphate <=> D-Tagatose 1,6-bisphosphate. CTP + D-Tagatose 6-phosphate <=> CDP + D-Tagatose 1,6-bisphosphate (R03237, EC 2.7.1.11). Catalysed by 6-phosphofructokinase 2: O5O51_03230.
* D-Tagatose 6-phosphate <=> D-Tagatose 1,6-bisphosphate. UTP + D-Tagatose 6-phosphate <=> UDP + D-Tagatose 1,6-bisphosphate (R03238, EC 2.7.1.11). Catalysed by 6-phosphofructokinase 2: O5O51_03230.
* D-Tagatose 6-phosphate <=> D-Tagatose 1,6-bisphosphate. ITP + D-Tagatose 6-phosphate <=> IDP + D-Tagatose 1,6-bisphosphate (R03239, EC 2.7.1.11). Catalysed by 6-phosphofructokinase 2: O5O51_03230.
* myo-Inositol 4-phosphate <=> myo-Inositol. myo-Inositol 4-phosphate + H2O <=> myo-Inositol + Orthophosphate (R01186, EC 3.1.3.25). Catalysed by myo-inositol-1(or 4)-monophosphatase: O5O51_00710, O5O51_01980.
* 4-Aminobutyraldehyde <=> 4-Aminobutanoate. 4-Aminobutyraldehyde + NADP+ + H2O <=> 4-Aminobutanoate + NADPH + H+ (R01986, EC 1.2.1.3). Catalysed by aldehyde dehydrogenase (NAD+): O5O51_02055, O5O51_12505, O5O51_14670.
* 4-Aminobutyraldehyde <=> 4-Aminobutanoate. 4-Aminobutyraldehyde + NAD+ + H2O <=> 4-Aminobutanoate + NADH + H+ (R02549, EC 1.2.1.19, 1.2.1.3, 1.2.1.-). Catalysed by aldehyde dehydrogenase (NAD+): O5O51_02055, O5O51_12505, O5O51_14670; aminobutyraldehyde dehydrogenase: O5O51_09740; 4-guanidinobutyraldehyde dehydrogenase / NAD-dependent aldehyde dehydrogenase: O5O51_10465.
* Putrescine <=> 4-Aminobutyraldehyde. Putrescine + Pyruvate <=> 4-Aminobutyraldehyde + L-Alanine (R08714, EC 2.6.1.113). Catalysed by putrescine---pyruvate transaminase: O5O51_06630.
* Carboxyspermidine <=> Spermidine. Carboxyspermidine <=> Spermidine + CO2 (R09081, EC 4.1.1.96). Catalysed by carboxynorspermidine decarboxylase: nspC.
* 3,4-Dihydroxymandelaldehyde <=> 3,4-Dihydroxyphenylethyleneglycol. 3,4-Dihydroxyphenylethyleneglycol + NAD+ <=> 3,4-Dihydroxymandelaldehyde + NADH + H+ (R04880, EC 1.1.1.1). Catalysed by S-(hydroxymethyl)glutathione dehydrogenase / alcohol dehydrogenase: O5O51_02285.
* Creatine <=> Sarcosine. Creatine + H2O <=> Sarcosine + Urea (R01566, EC 3.5.3.3). Catalysed by creatinase: O5O51_02075.
* N-Methylhydantoin <=> N-Carbamoylsarcosine. ATP + N-Methylhydantoin + 2 H2O <=> ADP + Orthophosphate + N-Carbamoylsarcosine (R03187, EC 3.5.2.14). Catalysed by N-methylhydantoinase A: O5O51_11675; N-methylhydantoinase B: O5O51_11680.
* L-Glutamate 5-semialdehyde <=> L-Glutamate. L-Glutamate 5-semialdehyde + NAD+ + H2O <=> L-Glutamate + NADH + H+ (R00245, EC 1.2.1.88). Catalysed by RHH-type transcriptional regulator, proline utilization regulon repressor / proline dehydrogenase / delta 1-pyrroline-5-carboxylate dehydrogenase: putA.
* 3'-Phosphoadenylyl sulfate <=> Adenylyl sulfate. 3'-Phosphoadenylyl sulfate + H2O <=> Adenylyl sulfate + Orthophosphate (R00508, EC 3.1.3.7). Catalysed by 3'(2'), 5'-bisphosphate nucleotidase: cysQ (O5O51_15255).
* sn-Glycerol 3-phosphate <=> Glycerone phosphate. sn-Glycerol 3-phosphate + NAD+ <=> Glycerone phosphate + NADH + H+ (R00842, EC 1.1.1.94). Catalysed by glycerol-3-phosphate dehydrogenase (NAD(P)+): O5O51_15510.
* sn-Glycerol 3-phosphate <=> Glycerone phosphate. sn-Glycerol 3-phosphate + NADP+ <=> Glycerone phosphate + NADPH + H+ (R00844, EC 1.1.1.94). Catalysed by glycerol-3-phosphate dehydrogenase (NAD(P)+): O5O51_15510.
* sn-Glycerol 3-phosphate <=> Glycerol. ATP + Glycerol <=> ADP + sn-Glycerol 3-phosphate (R00847, EC 2.7.1.30). Catalysed by glycerol kinase: glpK (O5O51_10280).
* sn-Glycerol 3-phosphate <=> Glycerone phosphate. sn-Glycerol 3-phosphate + FAD <=> Glycerone phosphate + FADH2 (R00848, EC 1.1.5.3). Catalysed by glycerol-3-phosphate dehydrogenase: glpD (O5O51_03055), glpD (O5O51_10315).
* sn-Glycerol 3-phosphate <=> 1-Acyl-sn-glycerol 3-phosphate. Acyl phosphate + sn-Glycerol 3-phosphate <=> 1-Acyl-sn-glycerol 3-phosphate + Orthophosphate (R12241, EC 2.3.1.275). Catalysed by acyl phosphate:glycerol-3-phosphate acyltransferase: plsY (O5O51_01505).
